Ethylbenzene degradation in Escherichia coli O6:K15:H31 (strain 536 / UPEC)
Subsystem of Path2Models BMID000000141839, a genome-scale metabolic model of Escherichia coli O6:K15:H31 (strain 536 / UPEC). It holds 1 reaction and 2 genes.
The model assigns no subsystems; reactions are grouped by the KEGG pathway of their KEGG reaction, so a group may be only a fragment of its pathway. Arrows are two-way because the pipeline did not curate directions.

1. R05506 (MNXR59866_i), EC 2.3.1.-, 2.3.1.16
   CoA + 3-oxo-3-phenylpropionyl-CoA <-> acetyl-CoA(4-) + benzoyl-CoA  (intracellular)
   Genes: ECP_2380 or ECP_4058